One subsystem of Lactobacillus fermentum strain DSM 20055 (Tjmoutinho/Lactobacillus), a genome-scale metabolic model of Limosilactobacillus fermentum: 4 reactions and 10 genes.
The model file names no subsystems; reactions are grouped by the subsystem or pathway that their identifiers have in BiGG, VMH, KEGG or MetaCyc, so a group may be only a fragment of its pathway.

- Palmitoyl-CoA + Retinol ⇌ CoA + Retinol palmitate in the cytosol. Palmitoyl-CoA:retinol O-acyltransferase (EC 2.3.1.76), encoded by 1613__SBML_DOT(SBML_DOT__peg_._661.
- Retinol + Acyl-CoA ⇌ CoA + H+ + Retinyl ester in the cytosol. Acyl-CoA:retinol O-acyltransferase (EC 2.3.1.76), encoded by 1613__SBML_DOT(SBML_DOT__peg_._661.
- NAD + Retinol ⇌ NADH + H+ + Retinal in the cytosol. Retinol:NAD+ oxidoreductase (EC 1.1.1.1, 1.1.1.105), encoded by 1613__SBML_DOT(SBML_DOT__peg_._1334 or 1613__SBML_DOT(SBML_DOT__peg_._1489 or 1613__SBML_DOT(SBML_DOT__peg_._1775 or 1613__SBML_DOT(SBML_DOT__peg_._351 or 1613__SBML_DOT(SBML_DOT__peg_._802 or 1613__SBML_DOT(SBML_DOT__peg_._816 or 1613__SBML_DOT(SBML_DOT__peg_._817 or 1613__SBML_DOT(SBML_DOT__peg_._96.
- Palmitoyl-CoA + 11-cis-Retinol ⇌ CoA + 11-cis-Retinyl palmitate in the cytosol. Palmitoyl-CoA:retinol O-acyltransferase (EC 2.3.1.76), encoded by 1613__SBML_DOT(SBML_DOT__peg_._661.

Genes: 1613__SBML_DOT, SBML_DOT__peg_._661, SBML_DOT__peg_._1334, SBML_DOT__peg_._1489, SBML_DOT__peg_._1775, SBML_DOT__peg_._351, SBML_DOT__peg_._802, SBML_DOT__peg_._816, SBML_DOT__peg_._817, SBML_DOT__peg_._96

Subsystem: Retinol metabolism